cis-vaccenate biosynthesis in an organism or community that the file does not name
Subsystem of sbicolor_plastidial_model_duplicated (samseaver/omic_amn_mm), a genome-scale metabolic model of an organism or community that the file does not name. It holds 5 reactions and 7 genes.
The model file names no subsystems; reactions are grouped by the subsystem or pathway that their identifiers have in BiGG, VMH, KEGG or MetaCyc, so a group may be only a fragment of its pathway.

reaction | equation | compartment | EC | gene rule | PMID
rxn28487_d0_f: RXN-9555 | Cis-vaccenoyl-ACPs + H2O → (11Z)-octadec-11-enoate + H+ + ACP | d0 | 3.1.2.14 | Sobic.010G180400 or Sobic.002G256900 or Sobic.002G256800 or Sobic.010G033300 or Sobic.004G088100 | -
rxn17469_d0: (Z)-hexadec-11-enoyl-[acyl-carrier protein]:malonyl-[acyl-carrier protein] C-acyltransferase (decarboxylating) | 3-oxo-cis-vaccenoyl-ACPs + CO2 + ACP → O-(S-9Z-hexadecenoylpantetheine-4'-phosphoryl)-L-serine residue + Malonyl-acyl-carrierprotein- | d0 | 2.3.1.179 | - | -
rxn28487_d0_r: RXN-9555 | (11Z)-octadec-11-enoate + H+ + ACP → Cis-vaccenoyl-ACPs + H2O | d0 | 3.1.2.14 | - | -
rxn37651_d0_f: 1.3.1.9-RXN | NAD + Cis-vaccenoyl-ACPs → NADH + H+ + a ( 2-trans-11-cis)-octadeca-2,11-dienoyl-[acyl-carrier protein] | d0 | 1.3.1.9 | Sobic.002G151000 or Sobic.007G112100 | -
rxn37651_d0_r: 1.3.1.9-RXN | NADH + H+ + a ( 2-trans-11-cis)-octadeca-2,11-dienoyl-[acyl-carrier protein] → NAD + Cis-vaccenoyl-ACPs | d0 | 1.3.1.9 | - | -

Genes: Sobic.010G180400, Sobic.002G256900, Sobic.002G256800, Sobic.010G033300, Sobic.004G088100, Sobic.002G151000, Sobic.007G112100